# Folate biosynthesis - Curtobacterium sp. TXMA1
KEGG pathway curt00790
Organism: Curtobacterium sp. TXMA1 (Prokaryotes > Bacteria > Actinomycetota > Curtobacterium)
Derived from the reference map by orthology, which does not show that the pathway is active here.
Only part of this genome's gene assignments is listed here.
Class: Metabolism > Metabolism of cofactors and vitamins

## Reactions
* 7,8-Dihydroneopterin => 6-(Hydroxymethyl)-7,8-dihydropterin. 7,8-Dihydroneopterin <=> Glycolaldehyde + 6-(Hydroxymethyl)-7,8-dihydropterin (R03504, EC 4.1.2.25). Catalysed by 7,8-dihydroneopterin aldolase/epimerase/oxygenase: folB (LCG91_00685).
* Dihydropteroate => Dihydrofolate. ATP + Dihydropteroate + L-Glutamate <=> ADP + Orthophosphate + Dihydrofolate (R02237, EC 6.3.2.12, 6.3.2.17). Catalysed by dihydrofolate synthase / folylpolyglutamate synthase: LCG91_05050.
* (8S)-3',8-Cyclo-7,8-dihydroguanosine 5'-triphosphate => Precursor Z. (8S)-3',8-Cyclo-7,8-dihydroguanosine 5'-triphosphate + H2O <=> Precursor Z + Diphosphate (R11372, EC 4.6.1.17). Catalysed by cyclic pyranopterin monophosphate synthase: moaC (LCG91_03210).
* 7,8-Dihydroneopterin => 7,8-Dihydroxanthopterin. 7,8-Dihydroneopterin + Oxygen <=> 7,8-Dihydroxanthopterin + Formate + Glycolaldehyde (R11037, EC 1.13.11.81). Catalysed by 7,8-dihydroneopterin aldolase/epimerase/oxygenase: folB.
* 7,8-Dihydroneopterin <=> 7,8-Dihydromonapterin (R11073, EC 5.1.99.8). Catalysed by 7,8-dihydroneopterin aldolase/epimerase/oxygenase: folB.
* Tetrahydrofolate <=> THF-L-glutamate. ATP + Tetrahydrofolate + L-Glutamate <=> ADP + Orthophosphate + THF-L-glutamate (R00942, EC 6.3.2.17). Catalysed by dihydrofolate synthase / folylpolyglutamate synthase: LCG91_05050.
* Chorismate => 4-Amino-4-deoxychorismate. Chorismate + L-Glutamine <=> 4-Amino-4-deoxychorismate + L-Glutamate (R01716, EC 2.6.1.85). Catalysed by para-aminobenzoate synthetase: LCG91_05145.
* THF-polyglutamate <=> THF-polyglutamate. ATP + THF-polyglutamate(n) + L-Glutamate <=> ADP + Orthophosphate + THF-polyglutamate(n+1) (R04241, EC 6.3.2.17). Catalysed by dihydrofolate synthase / folylpolyglutamate synthase: LCG91_05050.
